A KEGG organism pathway
Organism: Stenotrophomonas sp. ASS1 (Prokaryotes > Bacteria > other Gammaproteobacteria > Stenotrophomonas)
The steps and any description are KEGG's general ones. This genome's genes are matched to them by orthology.

[Reaction sequence 1]
Step 1: L-Leucine <=> 4-Methyl-2-oxopentanoate. L-Leucine + 2-Oxoglutarate <=> 4-Methyl-2-oxopentanoate + L-Glutamate (R01090, EC 2.6.1.42). Catalysed by branched-chain amino acid aminotransferase: MG068_03550.
Step 2: 4-Methyl-2-oxopentanoate + Enzyme N6-(lipoyl)lysine => [Dihydrolipoyllysine-residue (2-methylpropanoyl)transferase] S-(3-methylbutanoyl)dihydrolipoyllysine. 4-Methyl-2-oxopentanoate + Thiamin diphosphate <=> 3-Methyl-1-hydroxybutyl-ThPP + CO2 (R07601, EC 1.2.4.4). Catalysed by 2-oxoisovalerate dehydrogenase E1 component subunit alpha: pdhA (MG068_19390); 2-oxoisovalerate dehydrogenase E1 component subunit beta: MG068_19395; 2-oxoisovalerate dehydrogenase E1 component: MG068_13670. Then: 3-Methyl-1-hydroxybutyl-ThPP + Enzyme N6-(lipoyl)lysine <=> [Dihydrolipoyllysine-residue (2-methylpropanoyl)transferase] S-(3-methylbutanoyl)dihydrolipoyllysine + Thiamin diphosphate (R07602, EC 1.2.4.4). Catalysed by 2-oxoisovalerate dehydrogenase E1 component subunit alpha: pdhA; 2-oxoisovalerate dehydrogenase E1 component subunit beta: MG068_19395; 2-oxoisovalerate dehydrogenase E1 component: MG068_13670.
Step 3: [Dihydrolipoyllysine-residue (2-methylpropanoyl)transferase] S-(3-methylbutanoyl)dihydrolipoyllysine => 3-Methylbutanoyl-CoA + Enzyme N6-(dihydrolipoyl)lysine. 3-Methylbutanoyl-CoA + Enzyme N6-(dihydrolipoyl)lysine <=> CoA + [Dihydrolipoyllysine-residue (2-methylpropanoyl)transferase] S-(3-methylbutanoyl)dihydrolipoyllysine (R04097, EC 2.3.1.168). Catalysed by 2-oxoisovalerate dehydrogenase E2 component (dihydrolipoyl transacylase): MG068_19405.
Step 4: Enzyme N6-(dihydrolipoyl)lysine => Enzyme N6-(lipoyl)lysine. Enzyme N6-(dihydrolipoyl)lysine + NAD+ <=> Enzyme N6-(lipoyl)lysine + NADH + H+ (R07618, EC 1.8.1.4). Catalysed by dihydrolipoyl dehydrogenase: lpdA (MG068_13630), lpdA (MG068_18210).
Step 5: From the product of step 3: 3-Methylbutanoyl-CoA => 3-Methylcrotonyl-CoA. 3-Methylbutanoyl-CoA + FAD <=> 3-Methylcrotonyl-CoA + FADH2 (R04095, EC 1.3.8.4). Catalysed by isovaleryl-CoA dehydrogenase: MG068_00915.
Step 6: 3-Methylcrotonyl-CoA => 3-Methylglutaconyl-CoA. ATP + 3-Methylcrotonyl-CoA + HCO3- <=> ADP + Orthophosphate + 3-Methylglutaconyl-CoA (R04138, EC 6.4.1.4). Catalysed by 3-methylcrotonyl-CoA carboxylase alpha subunit: MG068_00905; 3-methylcrotonyl-CoA carboxylase beta subunit: MG068_00910.
Step 7: 3-Methylglutaconyl-CoA <=> (S)-3-Hydroxy-3-methylglutaryl-CoA. (S)-3-Hydroxy-3-methylglutaryl-CoA <=> 3-Methylglutaconyl-CoA + H2O (R02085, EC 4.2.1.18). Catalysed by methylglutaconyl-CoA hydratase: MG068_09630.
Step 8: (S)-3-Hydroxy-3-methylglutaryl-CoA => Acetoacetate. (S)-3-Hydroxy-3-methylglutaryl-CoA <=> Acetyl-CoA + Acetoacetate (R01360, EC 4.1.3.4). Catalysed by hydroxymethylglutaryl-CoA lyase: MG068_09620.

[Further reactions]
  L-Leucine <=> 4-Methyl-2-oxopentanoate. L-Leucine + H2O + NAD+ <=> 4-Methyl-2-oxopentanoate + Ammonia + NADH + H+ (R01088, EC 1.4.1.9). Catalysed by leucine dehydrogenase: MG068_15250.
  3-Methyl-2-oxobutanoic acid + Thiamin diphosphate => 2-Methyl-1-hydroxypropyl-ThPP. 3-Methyl-2-oxobutanoic acid + Thiamin diphosphate <=> 2-Methyl-1-hydroxypropyl-ThPP + CO2 (R07599, EC 1.2.4.4). Catalysed by 2-oxoisovalerate dehydrogenase E1 component subunit alpha: pdhA; 2-oxoisovalerate dehydrogenase E1 component subunit beta: MG068_19395; 2-oxoisovalerate dehydrogenase E1 component: MG068_13670.
  2-Methyl-1-hydroxypropyl-ThPP + Enzyme N6-(lipoyl)lysine <=> [Dihydrolipoyllysine-residue (2-methylpropanoyl)transferase] S-(2-methylpropanoyl)dihydrolipoyllysine + Thiamin diphosphate (R07600, EC 1.2.4.4). Catalysed by 2-oxoisovalerate dehydrogenase E1 component subunit alpha: pdhA; 2-oxoisovalerate dehydrogenase E1 component subunit beta: MG068_19395; 2-oxoisovalerate dehydrogenase E1 component: MG068_13670.
  (S)-3-Methyl-2-oxopentanoic acid + Thiamin diphosphate => 2-Methyl-1-hydroxybutyl-ThPP. (S)-3-Methyl-2-oxopentanoic acid + Thiamin diphosphate <=> 2-Methyl-1-hydroxybutyl-ThPP + CO2 (R07603, EC 1.2.4.4). Catalysed by 2-oxoisovalerate dehydrogenase E1 component subunit alpha: pdhA; 2-oxoisovalerate dehydrogenase E1 component subunit beta: MG068_19395; 2-oxoisovalerate dehydrogenase E1 component: MG068_13670.
  Enzyme N6-(lipoyl)lysine + 2-Methyl-1-hydroxybutyl-ThPP => [Dihydrolipoyllysine-residue (2-methylpropanoyl)transferase] S-(2-methylbutanoyl)dihydrolipoyllysine + Thiamin diphosphate. 2-Methyl-1-hydroxybutyl-ThPP + Enzyme N6-(lipoyl)lysine <=> [Dihydrolipoyllysine-residue (2-methylpropanoyl)transferase] S-(2-methylbutanoyl)dihydrolipoyllysine + Thiamin diphosphate (R07604, EC 1.2.4.4). Catalysed by 2-oxoisovalerate dehydrogenase E1 component subunit alpha: pdhA; 2-oxoisovalerate dehydrogenase E1 component subunit beta: MG068_19395; 2-oxoisovalerate dehydrogenase E1 component: MG068_13670.
  [Dihydrolipoyllysine-residue (2-methylpropanoyl)transferase] S-(2-methylbutanoyl)dihydrolipoyllysine => (S)-2-Methylbutanoyl-CoA + Enzyme N6-(dihydrolipoyl)lysine. (S)-2-Methylbutanoyl-CoA + Enzyme N6-(dihydrolipoyl)lysine <=> CoA + [Dihydrolipoyllysine-residue (2-methylpropanoyl)transferase] S-(2-methylbutanoyl)dihydrolipoyllysine (R03174, EC 2.3.1.168). Catalysed by 2-oxoisovalerate dehydrogenase E2 component (dihydrolipoyl transacylase): MG068_19405.
  2-Methylbut-2-enoyl-CoA => (2S,3S)-3-Hydroxy-2-methylbutanoyl-CoA. (2S,3S)-3-Hydroxy-2-methylbutanoyl-CoA <=> 2-Methylbut-2-enoyl-CoA + H2O (R04204, EC 4.2.1.17). Catalysed by 3-hydroxyacyl-CoA dehydrogenase / enoyl-CoA hydratase / 3-hydroxybutyryl-CoA epimerase: MG068_15395.
  (2S,3S)-3-Hydroxy-2-methylbutanoyl-CoA <=> 2-Methylacetoacetyl-CoA. (2S,3S)-3-Hydroxy-2-methylbutanoyl-CoA + NAD+ <=> 2-Methylacetoacetyl-CoA + NADH + H+ (R04203, EC 1.1.1.35). Catalysed by 3-hydroxyacyl-CoA dehydrogenase / enoyl-CoA hydratase / 3-hydroxybutyryl-CoA epimerase: MG068_15395.
  2-Methylacetoacetyl-CoA => Propanoyl-CoA + Acetyl-CoA. Propanoyl-CoA + Acetyl-CoA <=> CoA + 2-Methylacetoacetyl-CoA (R00927, EC 2.3.1.16). Catalysed by acetyl-CoA acyltransferase: MG068_08830.
  Acetyl-CoA <=> Acetoacetyl-CoA. 2 Acetyl-CoA <=> CoA + Acetoacetyl-CoA (R00238, EC 2.3.1.16, 2.3.1.9). Catalysed by acetyl-CoA C-acetyltransferase: MG068_00585, MG068_15260; acetyl-CoA acyltransferase: MG068_08830.
  [Dihydrolipoyllysine-residue (2-methylpropanoyl)transferase] S-(2-methylpropanoyl)dihydrolipoyllysine => 2-Methylpropanoyl-CoA + Enzyme N6-(dihydrolipoyl)lysine. 2-Methylpropanoyl-CoA + Enzyme N6-(dihydrolipoyl)lysine <=> CoA + [Dihydrolipoyllysine-residue (2-methylpropanoyl)transferase] S-(2-methylpropanoyl)dihydrolipoyllysine (R02662, EC 2.3.1.168). Catalysed by 2-oxoisovalerate dehydrogenase E2 component (dihydrolipoyl transacylase): MG068_19405.
  2-Methylprop-2-enoyl-CoA => (S)-3-Hydroxyisobutyryl-CoA. 2-Methylprop-2-enoyl-CoA + H2O <=> (S)-3-Hydroxyisobutyryl-CoA (R04224, EC 4.2.1.17). Catalysed by 3-hydroxyacyl-CoA dehydrogenase / enoyl-CoA hydratase / 3-hydroxybutyryl-CoA epimerase: MG068_15395.
  (S)-3-Hydroxyisobutyrate <=> (S)-Methylmalonate semialdehyde. (S)-3-Hydroxyisobutyrate + NAD+ <=> (S)-Methylmalonate semialdehyde + NADH + H+ (R05066, EC 1.1.1.31). Catalysed by 3-hydroxyisobutyrate dehydrogenase: mmsB (MG068_01045).
  3-Methylcrotonyl-CoA <=> 3-Hydroxyisovaleryl-CoA. 3-Hydroxyisovaleryl-CoA <=> 3-Methylcrotonyl-CoA + H2O (R04137, EC 4.2.1.17). Catalysed by 3-hydroxyacyl-CoA dehydrogenase / enoyl-CoA hydratase / 3-hydroxybutyryl-CoA epimerase: MG068_15395.
  Acetoacetate <=> Acetoacetyl-CoA. Succinyl-CoA + Acetoacetate <=> Succinate + Acetoacetyl-CoA (R00410, EC 2.8.3.5). Catalysed by 3-oxoacid CoA-transferase subunit A: MG068_02605; 3-oxoacid CoA-transferase subunit B: MG068_02610.
  L-Valine <=> 3-Methyl-2-oxobutanoic acid. L-Valine + 2-Oxoglutarate <=> 3-Methyl-2-oxobutanoic acid + L-Glutamate (R01214, EC 2.6.1.42). Catalysed by branched-chain amino acid aminotransferase: MG068_03550.
  L-Valine <=> 3-Methyl-2-oxobutanoic acid. L-Valine + H2O + NAD+ <=> 3-Methyl-2-oxobutanoic acid + Ammonia + NADH + H+ (R01434, EC 1.4.1.9). Catalysed by leucine dehydrogenase: MG068_15250.
  2-Methyl-3-oxopropanoate => Propanoyl-CoA. 2-Methyl-3-oxopropanoate + CoA + NAD+ <=> Propanoyl-CoA + CO2 + NADH + H+ (R00922, EC 1.2.1.27). Catalysed by malonate-semialdehyde dehydrogenase (acetylating) / methylmalonate-semialdehyde dehydrogenase: mmsA (MG068_01025).
  L-Isoleucine <=> (S)-3-Methyl-2-oxopentanoic acid. L-Isoleucine + 2-Oxoglutarate <=> (S)-3-Methyl-2-oxopentanoic acid + L-Glutamate (R02199, EC 2.6.1.42). Catalysed by branched-chain amino acid aminotransferase: MG068_03550.
  L-3-Aminoisobutanoate <=> (S)-Methylmalonate semialdehyde. L-Alanine + (S)-Methylmalonate semialdehyde <=> Pyruvate + L-3-Aminoisobutanoate (R04187, EC 2.6.1.18). Catalysed by beta-alanine--pyruvate transaminase: MG068_06675.
  L-3-Aminoisobutanoate <=> (S)-Methylmalonate semialdehyde. L-3-Aminoisobutanoate + 2-Oxoglutarate <=> (S)-Methylmalonate semialdehyde + L-Glutamate (R04188, EC 2.6.1.22). Catalysed by 4-aminobutyrate aminotransferase / (S)-3-amino-2-methylpropionate transaminase / 5-aminovalerate transaminase: MG068_05900.

The pathway described above: Valine, leucine and isoleucine degradation - Stenotrophomonas sp. ASS1
KEGG pathway stes00280
Class: Metabolism > Amino acid metabolism

[Modules complete in this genome]
  Leucine degradation, leucine => acetoacetate + acetyl-CoA (M00036)
